Model Exported from COBRA Toolbox (ashi198/GSMM_internship): Arginine biosynthesis
Organism: an organism or community that the file does not name
27 reactions and 33 genes.

reaction | equation | compartment | EC | gene rule | PMID
R00150: ATP:carbamate phosphotransferase | ATP + Ammonia + HCO3- <=> H2O + ADP + Carbamoyl phosphate | unknownCompartment1 | - | WP_017108588.1 or WP_102336696.1 | -
R01398: Carbamoyl-phosphate:L-ornithine carbamoyltransferase | L-Ornithine + Carbamoyl phosphate <=> Orthophosphate + L-Citrulline | unknownCompartment1 | - | WP_004729719.1 or WP_099165093.1 | -
R00552: L-Arginine iminohydrolase | H2O + L-Arginine <=> Ammonia + L-Citrulline | unknownCompartment1 | - | WP_017104611.1 or WP_102257866.1 | -
R01954: L-Citrulline:L-aspartate ligase (AMP-forming) | ATP + L-Aspartate + L-Citrulline <=> Diphosphate + AMP + N-(L-Arginino)succinate | unknownCompartment1 | - | WP_009848894.1 | -
R01086: 2-(Nomega-L-arginino)succinate arginine-lyase (fumarate-forming) | N-(L-Arginino)succinate <=> L-Arginine + Fumarate | unknownCompartment1 | - | WP_017086009.1 | -
R00551: L-Arginine amidinohydrolase | H2O + L-Arginine <=> L-Ornithine + Urea | unknownCompartment1 | - | WP_099165449.1 | -
R00669: N2-Acetyl-L-ornithine amidohydrolase | H2O + N-Acetylornithine <=> Acetate + L-Ornithine | unknownCompartment1 | - | WP_102296366.1 | -
R09107: N-acetyl-L-citrulline amidohydrolase | H2O + N-Acetyl-L-citrulline <=> Acetate + L-Citrulline | unknownCompartment1 | - | WP_102296366.1 | -
R10933: LysW-L-ornithine amidohydrolase | H2O + LysW-L-ornithine <=> L-Ornithine + alpha-Aminoadipate carrier protein LysW | unknownCompartment1 | - | WP_102297128.1 | -
R10929: LysW:L-glutamate ligase (ADP-forming) | ATP + L-Glutamate + alpha-Aminoadipate carrier protein LysW <=> ADP + Orthophosphate + LysW-L-glutamate | unknownCompartment1 | - | WP_012601042.1 | -
R10930: ATP:LysW-L-glutamate 5-phosphotransferase | ATP + LysW-L-glutamate <=> ADP + LysW-L-glutamyl 5-phosphate | unknownCompartment1 | - | WP_065104133.1 | -
R10931: LysW-L-glutamate-5-semialdehyde:NADP+ 5-oxidoreductase (phosphorylating) | NADPH + H+ + LysW-L-glutamyl 5-phosphate <=> NADP+ + Orthophosphate + LysW-L-glutamate 5-semialdehyde | unknownCompartment1 | - | WP_017099991.1 | -
R10932: LysW-L-ornithine:2-oxoglutarate 5-aminotransferase | L-Glutamate + LysW-L-glutamate 5-semialdehyde <=> 2-Oxoglutarate + LysW-L-ornithine | unknownCompartment1 | - | WP_012604934.1 | -
R00243: L-glutamate:NAD+ oxidoreductase (deaminating) | H2O + NAD+ + L-Glutamate <=> NADH + Ammonia + 2-Oxoglutarate + H+ | unknownCompartment1 | - | WP_102299725.1 | -
R00248: L-glutamate:NADP+ oxidoreductase (deaminating) | H2O + NADP+ + L-Glutamate <=> NADPH + Ammonia + 2-Oxoglutarate + H+ | unknownCompartment1 | - | WP_009848402.1 or WP_017109264.1 or WP_102296581.1 or WP_102296583.1 | -
R00258: L-Alanine:2-oxoglutarate aminotransferase | 2-Oxoglutarate + L-Alanine <=> Pyruvate + L-Glutamate | unknownCompartment1 | - | WP_017110067.1 | -
R00253: L-Glutamate:ammonia ligase (ADP-forming) | ATP + Ammonia + L-Glutamate <=> ADP + Orthophosphate + L-Glutamine | unknownCompartment1 | - | WP_017107904.1 | -
R00256: L-glutamine amidohydrolase | H2O + L-Glutamine <=> Ammonia + L-Glutamate | unknownCompartment1 | - | WP_102299497.1 or WP_004734974.1 or WP_076670695.1 | -
R00259: acetyl-CoA:L-glutamate N-acetyltransferase | Acetyl-CoA + L-Glutamate <=> CoA + N-Acetyl-L-glutamate | unknownCompartment1 | - | WP_017086009.1 | -
R02649: ATP:N-acetyl-L-glutamate 5-phosphotransferase | ATP + N-Acetyl-L-glutamate <=> ADP + N-Acetyl-L-glutamate 5-phosphate | unknownCompartment1 | - | WP_065104133.1 | -
R03443: N-acetyl-L-glutamate-5-semialdehyde:NADP+ 5-oxidoreductase (phosphrylating) | NADP+ + Orthophosphate + N-Acetyl-L-glutamate 5-semialdehyde <=> NADPH + H+ + N-Acetyl-L-glutamate 5-phosphate | unknownCompartment1 | - | WP_017099991.1 | -
R00355: L-Aspartate:2-oxoglutarate aminotransferase | 2-Oxoglutarate + L-Aspartate <=> L-Glutamate + Oxaloacetate | unknownCompartment1 | - | WP_017110067.1 or WP_017108210.1 or WP_065105784.1 | -
R02283: N2-Acetyl-L-ornithine:2-oxoglutarate aminotransferase | 2-Oxoglutarate + N-Acetylornithine <=> L-Glutamate + N-Acetyl-L-glutamate 5-semialdehyde | unknownCompartment1 | - | WP_012604934.1 | -
R00131: Urea amidohydrolase | H2O + Urea <=> CO2 + 2 Ammonia | unknownCompartment1 | - | WP_065113454.1 or WP_102297445.1 or WP_004735119.1 | -
R00774: Urea:carbon-dioxide ligase (ADP-forming) | ATP + Urea + HCO3- <=> ADP + Orthophosphate + Urea-1-carboxylate | unknownCompartment1 | - | WP_017104594.1 | -
R00005: urea-1-carboxylate amidohydrolase | H2O + Urea-1-carboxylate <=> 2 CO2 + 2 Ammonia | unknownCompartment1 | - | WP_102296710.1 | -
R07245: carbamoyl-phosphate:N2-acetyl-L-ornithine carbamoyltransferase | Carbamoyl phosphate + N-Acetylornithine <=> Orthophosphate + N-Acetyl-L-citrulline | unknownCompartment1 | - | WP_102279917.1 or WP_004729719.1 or WP_099165093.1 | -